# Cardiolipin Biosynthesis CL(14:1(11Z)/16:0/20:1(13Z)/20:1(13Z)) (PW010055)

Organism: Saccharomyces cerevisiae S288C
Source: YMDB

## Proteins
Probable 1-acyl-sn-glycerol-3-phosphate acyltransferase (SLC1, YDL052C, P33333); Glycerol-3-phosphate O-acyltransferase 1 (GPT1, YBL011W, P32784); Glycerol-3-phosphate O-acyltransferase 2 (GPT2, YKR067W, P36148); Lysophospholipid acyltransferase (ALE1, YOR175C, Q08548); CDP-diacylglycerol--glycerol-3-phosphate 3-phosphatidyltransferase (PGS1, YCL004W, P25578); Phosphatidate cytidylyltransferase (CDS1, YBR029C, P38221); Cardiolipin synthase (CRD1, YDL142C, Q07560); Lipase 5 (TGL5, YOR081C, Q12043); Lipase 4 (TGL4, YKR089C, P36165); Phosphatidylglycerophosphatase GEP4, mitochondrial (GEP4, YHR100C, P38812); Taz1p (N1NWI7); Cld1p (N1P9W4); Mitochondrial distribution and morphology protein 35 (MDM35, YKL053C-A, O60200); Mitochondrial distribution and morphology protein 10 (MDM10, YAL010C, P18409); Maintenance of mitochondrial morphology protein 1 (MMM1, YLL006W, P41800); Mitochondrial distribution and morphology protein 34 (MDM34, YGL219C, P53083); Phosphatidate cytidylyltransferase, mitochondrial (TAM41, YGR046W, P53230); Protein UPS1, mitochondrial (UPS1, YLR193C, Q05776); Lysophosphatidic acid:oleoyl-CoA acyltransferase 1 (LOA1, YPR139C, Q06508); Mitochondrial distribution and morphology protein 12 (MDM12, YOL009C, Q92328)

## Metabolites
Coenzyme A; Glycerol 3-phosphate; Pyrophosphate; LPA(16:0/0:0); Cytidine triphosphate; Palmityl-CoA; Dihydroxyacetone phosphate; Cytidine monophosphate; NADPH; NADP; hexadec-2-enoyl-CoA; palmitoyl-CoA; hydron; water; phosphate; PA(16:0/16:1(9Z)); CL(14:1(11Z)/16:0/20:1(13Z)/20:1(13Z)); 1-MLCL(0:0/16:0/16:0/16:0); 2-MLCL(16:0/16:0/16:0/0:0); CDP-DG(14:1(11Z)/16:0); CDP-DG(20:1(13Z)/20:1(13Z)); PA(14:1(11Z)/16:0); PGP(14:1(11Z)/16:0); PG(14:1(11Z)/16:0); Glycerone phosphate

## Reactions of these enzymes among the pathway's metabolites
1. PA(14:1(11Z)/16:0) + Hydrogen Ion + Cytidine triphosphate => Pyrophosphate + CDP-DG(14:1(11Z)/16:0); enzyme: Phosphatidate cytidylyltransferase (CDS1), Phosphatidate cytidylyltransferase, mitochondrial (TAM41)
2. CDP-DG(14:1(11Z)/16:0) + Glycerol 3-phosphate => PGP(14:1(11Z)/16:0) + Hydrogen Ion + Cytidine monophosphate; enzyme: CDP-diacylglycerol--glycerol-3-phosphate 3-phosphatidyltransferase (PGS1)
3. PGP(14:1(11Z)/16:0) + Water => Phosphate + PG(14:1(11Z)/16:0); enzyme: Phosphatidylglycerophosphatase GEP4, mitochondrial (GEP4)
4. PG(14:1(11Z)/16:0) + CDP-DG(20:1(13Z)/20:1(13Z)) => Cytidine monophosphate + Hydrogen Ion + CL(14:1(11Z)/16:0/20:1(13Z)/20:1(13Z)); enzyme: Cardiolipin synthase (CRD1)
5. CL(14:1(11Z)/16:0/20:1(13Z)/20:1(13Z)) => 1-MLCL(0:0/16:0/16:0/16:0); enzyme: Cld1p (N1P9W4)
6. 2-MLCL(16:0/16:0/16:0/0:0) => CL(14:1(11Z)/16:0/20:1(13Z)/20:1(13Z)); enzyme: Taz1p (N1NWI7)